One subsystem of SRR22360817_bin.11 (ParkinsonLab/Chicken_microbiome), a genome-scale metabolic model of an organism or community that the file does not name: 3 reactions and 3 genes.
The model file names no subsystems; reactions are grouped by the subsystem or pathway that their identifiers have in BiGG, VMH, KEGG or MetaCyc, so a group may be only a fragment of its pathway.

1. 2-phospho-D-glycerate hydro-lyase (phosphoenolpyruvate-forming), EC 4.2.1.11
   2-Phospho-D-glycerate ⇌ H2O + Phosphoenolpyruvate  (cytosol)
   Genes: k141_82542_7884_6601

2. 2-Phospho-D-glycerate 2,3-phosphomutase, EC 5.4.2.12
   2-Phospho-D-glycerate ⇌ 3-Phosphoglycerate  (cytosol)
   Genes: k141_193617_14206_15684 or k141_51867_1814_2500

3. 3-Phospho-D-erythronate hydro-lyase, EC 4.2.1.11
   3-Phospho-D-erythronate ⇌ H2O + Phosphoenol-4-deoxy-3-tetrulosonate  (cytosol)
   Genes: k141_82542_7884_6601

Subsystem: Entner-Doudoroff pathway III (semi-phosphorylative)